Alternate Carbon Metabolism in Thiobacillus denitrificans ATCC 25259
Subsystem of KBase model GCF_000012745.1, a genome-scale metabolic model of Thiobacillus denitrificans ATCC 25259. It holds 4 reactions and 4 genes.
The model file names no subsystems; reactions are grouped by the subsystem or pathway that their identifiers have in BiGG, VMH, KEGG or MetaCyc, so a group may be only a fragment of its pathway.

1. Glycolate oxidase
   Glycolate + Ubiquinone-8 <=> Glyoxalate + Ubiquinol-8  (cytosol)
   Genes: TBD_RS00205 and TBD_RS00220 and TBD_RS00215

2. Glycolate oxidase
   Glycolate + Menaquinone 8 => Glyoxalate + Menaquinol 8  (cytosol)
   Genes: TBD_RS00205 and TBD_RS00220 and TBD_RS00215

3. Glycolate oxidase
   Glycolate + 2-Demethylmenaquinone 8 => Glyoxalate + 2-Demethylmenaquinol 8  (cytosol)
   Genes: TBD_RS00205 and TBD_RS00220 and TBD_RS00215

4. Amylomaltase (maltohexaose), EC 2.4.1.25
   Maltose + Maltohexaose <=> D-Glucose + Maltoheptaose  (cytosol)
   Genes: TBD_RS10335